JX_bin_5_pep (JianfengLiu1/Biohydrogen_GEMs_iMeta): Galactose metabolism
Organism: an organism or community that the file does not name
3 reactions and 3 genes.
The model file names no subsystems; reactions are grouped by the subsystem or pathway that their identifiers have in BiGG, VMH, KEGG or MetaCyc, so a group may be only a fragment of its pathway.

1. CT6PT
   CTP + D-Tagatose 6-phosphate => CDP + H+ + D-Tagatose 1,6-biphosphate  (cytosol)
   Genes: JX_bin_5_GM002016

2. Galactose 1 phosphate uridylyltransferase (GALT), EC 2.7.7.10, 2.7.7.64
   Alpha-D-Galactose 1-phosphate + H+ + UTP <=> Diphosphate + UDPgalactose  (cytosol)
   Genes: JX_bin_5_GM000216 or JX_bin_5_GM000293

3. UT6PT
   D-Tagatose 6-phosphate + UTP => H+ + D-Tagatose 1,6-biphosphate + UDP  (cytosol)
   Genes: JX_bin_5_GM002016

Genes: JX_bin_5_GM002016, JX_bin_5_GM000216, JX_bin_5_GM000293